iCN718 strain model 1096997.4: GLU transport
Organism: Acinetobacter baumannii strain 1096997.4
3 reactions and 6 genes.

reaction | equation | compartment | EC | gene rule | PMID
GLUabc: L-glutamate transport via ABC system | ATP C10H12N5O13P3 [cytosol] + L-Glutamate [extracellular space] + H2O [cytosol] -> ADP C10H12N5O10P2 [cytosol] + L-Glutamate [cytosol] + H+ [cytosol] + Phosphate [cytosol] | several | 3.6.3.21 | artP [ABAYE2158] and ABAYE2160 and ABAYE2161 and ABAYE2159 | -
GLUtr: Intracellular transport | L-Glutamate [cytosol] -> L-Glutamate [endoplasmic reticulum] | several | - | - | -
GLUt4: Na+/glutamate symport | L-Glutamate [extracellular space] + Sodium [extracellular space] -> L-Glutamate [cytosol] + Sodium [cytosol] | several | - | ABAYE1309 or ABAYE2187 | -